Selenoamino acid metabolism in Stenotrophomonas maltophilia D457
Subsystem of AGORA 1.03 Stenotrophomonas maltophilia D457, a genome-scale metabolic model of Stenotrophomonas maltophilia D457. It holds 3 reactions and 4 genes.

- H2O + Se-Adenosylselenohomocysteine -> Adenosine + Selenohomocysteine in the cytosol. Se-Adenosylselenohomocysteine Hydrolase (EC 3.3.1.1), encoded by g.25005.CDS.878 or g.25005.CDS.2843.
- Selenohomocysteine + L-serine -> H2O + Selenocystathionine in the cytosol. Selanocystathionine Beta-Synthase (EC 4.2.1.22), encoded by g.25005.CDS.22.
- ATP + H2O + Selenide -> AMP + phosphate + Selenophosphate in the cytosol. Selenophosphate Synthase (EC 2.7.9.3), encoded by g.25005.CDS.3769.

Genes: g.25005.CDS.878, g.25005.CDS.2843, g.25005.CDS.22, g.25005.CDS.3769